4-chlorocatechol degradation in Megasphaera sp. MJR8396C
Subsystem of 2775506928_genes (wtscott31/megasphaera-mjr8396c-gem), a genome-scale metabolic model of Megasphaera sp. MJR8396C. It holds 3 reactions and 2 genes.

1. 3-oxoadipate:NAD+ oxidoreductase (rxn02141_c0), EC 1.3.1.32
   H+ + NADH + Maleylacetate → NAD + 3-Oxoadipate  (cytosol)
   Genes: 2776383028 or 2776383276

2. 3-oxoadipate:NADP+ oxidoreductase (rxn02142_c0), EC 1.3.1.32
   H+ + NADPH + Maleylacetate → NADP + 3-Oxoadipate  (cytosol)
   Genes: 2776383028 or 2776383276

3. maleylacetate reductase (rxn16086_c0), EC 1.3.1.32
   H+ + NADH + 5-Methylmaleylacetate → NAD + 2-Methyl-3-oxoadipate  (cytosol)
   Genes: 2776383028 or 2776383276

Genes: 2776383028, 2776383276